Cardiolipin Biosynthesis CL(i-12:0/a-25:0/i-22:0/i-18:0)[rac] (SMP0427166)

Organism: Mus musculus
Category: Metabolite Pathway / Metabolic

Summary:
Cardiolipin (CL) is an important component of the inner mitochondrial membrane where it constitutes about 20% of the total lipid composition. It is essential for the optimal function of numerous enzymes that are involved in mitochondrial energy metabolism (Wikipedia). Cardiolipin biosynthesis occurs mainly in the mitochondria, but there also exists an alternative synthesis route for CDP-diacylglycerol that takes place in the endoplasmic reticulum. This second route may supplement this pathway. All membrane-localized enzymes are coloured dark green in the image. First, dihydroxyacetone phosphate (or glycerone phosphate) from glycolysis is used by the cytosolic enzyme glycerol-3-phosphate dehydrogenase [NAD(+)] to synthesize sn-glycerol 3-phosphate. Second, the mitochondrial outer membrane enzyme glycerol-3-phosphate acyltransferase esterifies an acyl-group to the sn-1 position of sn-glycerol 3-phosphate to form 1-acyl-sn-glycerol 3-phosphate (lysophosphatidic acid or LPA). Third, the enzyme 1-acyl-sn-glycerol-3-phosphate acyltransferase converts LPA into phosphatidic acid (PA or 1,2-diacyl-sn-glycerol 3-phosphate) by esterifying an acyl-group to the sn-2 position of the glycerol backbone. PA is then transferred to the inner mitochondrial membrane to continue cardiolipin synthesis. Fourth, magnesium-dependent phosphatidate cytidylyltransferase catalyzes the conversion of PA into CDP-diacylglycerol. Fifth, CDP-diacylglycerol--glycerol-3-phosphate 3-phosphatidyltransferase synthesizes phosphatidylglycerophosphate (PGP). Sixth, phosphatidylglycerophosphatase and protein-tyrosine phosphatase dephosphorylates PGP to form phosphatidylglycerol (PG). Last, cardiolipin synthase catalyzes the synthesis of cardiolipin by transferring a phosphatidyl group from a second CDP-diacylglycerol to PG. It requires a divalent metal cation cofactor.

References:
PMID 3027100, PMID 3755721, PMID 3015943, PMID 1721057, PMID 16682971, PMID 16141072